One subsystem of AGORA2 Lactobacillus ruminis DSM 20403 NBRC 102161, a genome-scale metabolic model of Lactobacillus ruminis DSM 20403 NBRC 102161, version 2.01: 15 reactions and 13 genes.
Reactions are grouped by the subsystem they have in other AGORA2 strains.

reaction | equation | compartment | EC | gene rule | PMID
Deoxyribokinase | ATP + 2-deoxy-D-ribose → 2-deoxy-D-ribose 5-phosphate(2-) + ADP + proton | cytoplasm | 2.7.1.15 | LRU01S_RS08555 | -
beta-D-Glucose-6-phosphateNADP+ 1-oxoreductase | beta-D-glucose 6-phosphate + Nicotinamide adenine dinucleotide phosphate ⇌ 6-phospho-D-glucono-1,5-lactone + proton + Nicotinamide adenine dinucleotide phosphate - reduced | cytoplasm | 1.1.1.49 | LRU01S_RS03155 | -
6-Phosphogluconolactonase | 6-phospho-D-glucono-1,5-lactone + Water → 6-Phospho-D-gluconate + proton | cytoplasm | 3.1.1.31 | LRU01S_RS06270 | -
Phosphogluconate Dehydrogenase | 6-Phospho-D-gluconate + Nicotinamide adenine dinucleotide phosphate → Carbon dioxide + Nicotinamide adenine dinucleotide phosphate - reduced + D-ribulose 5-phosphate(2-) | cytoplasm | 1.1.1.351, 1.1.1.44 | LRU01S_RS04505 | -
Ribulose 5-Phosphate 3-Epimerase | D-ribulose 5-phosphate(2-) ⇌ D-xylulose 5-phosphate(2-) | cytoplasm | 5.1.3.1 | LRU01S_RS00755 | -
Transketolase | alpha-D-Ribose 5-phosphate + D-xylulose 5-phosphate(2-) ⇌ Glyceraldehyde 3-phosphate + Sedoheptulose 7-phosphate | cytoplasm | 2.2.1.1 | LRU01S_RS06765 | -
Transketolase | D-Erythrose 4-phosphate + D-xylulose 5-phosphate(2-) ⇌ D-Fructose 6-phosphate + Glyceraldehyde 3-phosphate | cytoplasm | 2.2.1.1 | LRU01S_RS06765 | -
ATPSedoheptulose 7-phosphate 1-phosphotransferase | ATP + Sedoheptulose 7-phosphate → ADP + proton + Sedoheptulose 1,7-bisphosphate | cytoplasm | 2.7.1.11 | LRU01S_RS01135 | -
Sedoheptulose 1,7-bisphosphate D-glyceraldehyde-3-phosphate-lyase | Sedoheptulose 1,7-bisphosphate ⇌ Dihydroxyacetone phosphate + D-Erythrose 4-phosphate | cytoplasm | 4.1.2.13 | LRU01S_RS03415 | -
D-Xylulose 5-phosphate D-glyceraldehyde-3-phosphate-lyase | hydrogenphosphate + D-xylulose 5-phosphate(2-) → Acetyl phosphate + Glyceraldehyde 3-phosphate + Water | cytoplasm | 4.1.2.22 | LRU01S_RS09245 | -
Ribose-5-Phosphate Isomerase | alpha-D-Ribose 5-phosphate ⇌ D-ribulose 5-phosphate(2-) | cytoplasm | 5.3.1.6 | LRU01S_RS07570 or LRU01S_RS06360 | -
phosphogluconate dehydrogenase, NAD-dependent | 6-Phospho-D-gluconate + Nicotinamide adenine dinucleotide → Carbon dioxide + Nicotinamide adenine dinucleotide - reduced + D-ribulose 5-phosphate(2-) | cytoplasm | - | LRU01S_RS04505 | -
glucose 6-phosphate dehydrogenase | D-Glucose 6-phosphate + Nicotinamide adenine dinucleotide phosphate → 6-phospho-D-glucono-1,5-lactone + proton + Nicotinamide adenine dinucleotide phosphate - reduced | cytoplasm | - | LRU01S_RS03155 | -
Ribokinase | ATP + D-ribose → ADP + proton + alpha-D-Ribose 5-phosphate | cytoplasm | 2.7.1.15 | LRU01S_RS08555 | -
Phosphoribosylpyrophosphate Synthetase | ATP + alpha-D-Ribose 5-phosphate ⇌ AMP + proton + 5-Phospho-alpha-D-ribose 1-diphosphate | cytoplasm | 2.7.6.1 | LRU01S_RS09105 or LRU01S_RS05510 | -

Genes: LRU01S_RS08555, LRU01S_RS03415, LRU01S_RS03155, LRU01S_RS04505, LRU01S_RS01135, LRU01S_RS06270, LRU01S_RS09105, LRU01S_RS05510, LRU01S_RS00755, LRU01S_RS07570, LRU01S_RS06360, LRU01S_RS06765, LRU01S_RS09245

Subsystem: Pentose phosphate pathway